Mergem of draft translated to metanetx (mergem v1.1.0) (natJimenez/eukaryo_methods): pyrimidine deoxyribonucleosides degradation
Organism: an organism or community that the file does not name
3 reactions and 7 genes.
The model file names no subsystems; reactions are grouped by the subsystem or pathway that their identifiers have in BiGG, VMH, KEGG or MetaCyc, so a group may be only a fragment of its pathway.

1. cytidine deaminase (MNXR97207)
   2'-deoxycytidine + H+ + H2O => 2'-deoxyuridine + ammonium  (cytosol)
   Genes: gp_EGW__ZERO____FOUR____ONE____FOUR____NINE______FOUR____SIX______ONE__ or gp_EGW__ZERO____ZERO____TWO____FOUR____NINE______FOUR____SIX______ONE__ or gp_EGW__ZERO____FOUR____SIX____THREE____THREE______FOUR____SIX______ONE__ or gp_EGW__ZERO____FOUR____ONE____FOUR____EIGHT______FOUR____SIX______ONE__ or gp_EGW__ZERO____ONE____SIX____EIGHT____ONE______FOUR____SIX______ONE__

2. uracil phosphorylase (MNXR153408~)
   2'-deoxyuridine + phosphate <=> uracil + 2-deoxy-α-D-ribose 1-phosphate  (cytosol)
   Genes: gp_EGV__NINE____EIGHT____FIVE____SIX____EIGHT______FOUR____SIX______ONE__ or gp_EGW__ZERO____SEVEN____TWO____TWO____SIX______FOUR____SIX______ONE__

3. thymidine phosphorylase (MNXR146568)
   phosphate + thymidine <=> 2-deoxy-α-D-ribose 1-phosphate + thymine  (cytosol)
   Genes: gp_EGV__NINE____EIGHT____FIVE____SIX____EIGHT______FOUR____SIX______ONE__ or gp_EGW__ZERO____SEVEN____TWO____TWO____SIX______FOUR____SIX______ONE__